Nucleotide metabolism - Rhopalosiphum maidis (corn leaf aphid)
KEGG pathway rmd01232
Organism: Rhopalosiphum maidis (corn leaf aphid) (Eukaryotes > Animals > Insects > other Insecta)
Derived from the reference map by orthology, which does not show that the pathway is active here.
Class: Pathway map

Deoxyribonucleotide biosynthesis, ADP/GDP/CDP/UDP => dATP/dGTP/dCTP/dUTP (module M00053, complete in this genome):
1. ADP => dADP. dADP + Thioredoxin disulfide + H2O <=> Thioredoxin + ADP (R02017, EC 1.17.4.1). Catalysed by ribonucleoside-diphosphate reductase subunit M1: 113547936, 113549848, 113551011; ribonucleoside-diphosphate reductase subunit M2: RnrS (113548163).
2. dADP <=> dATP. ATP + dADP <=> ADP + dATP (R01137, EC 2.7.4.6). Catalysed by nucleoside-diphosphate kinase: 113549833, awd (113551410), 113560597; adenylate/nucleoside-diphosphate kinase: 113548359.
3. New starting compound: GDP => dGDP. dGDP + Thioredoxin disulfide + H2O <=> GDP + Thioredoxin (R02019, EC 1.17.4.1). Catalysed by ribonucleoside-diphosphate reductase subunit M1: 113547936, 113549848, 113551011; ribonucleoside-diphosphate reductase subunit M2: RnrS.
4. dGDP <=> dGTP. ATP + dGDP <=> ADP + dGTP (R01857, EC 2.7.4.6). Catalysed by nucleoside-diphosphate kinase: 113549833, awd, 113560597; adenylate/nucleoside-diphosphate kinase: 113548359.
5. New starting compound: CDP => dCDP. dCDP + Thioredoxin disulfide + H2O <=> Thioredoxin + CDP (R02024, EC 1.17.4.1). Catalysed by ribonucleoside-diphosphate reductase subunit M1: 113547936, 113549848, 113551011; ribonucleoside-diphosphate reductase subunit M2: RnrS.
6. dCDP <=> dCTP. ATP + dCDP <=> ADP + dCTP (R02326, EC 2.7.4.6). Catalysed by nucleoside-diphosphate kinase: 113549833, awd, 113560597; adenylate/nucleoside-diphosphate kinase: 113548359.
7. New starting compound: UDP <=> dUDP. dUDP + Thioredoxin disulfide + H2O <=> Thioredoxin + UDP (R02018, EC 1.17.4.1). Catalysed by ribonucleoside-diphosphate reductase subunit M1: 113547936, 113549848, 113551011; ribonucleoside-diphosphate reductase subunit M2: RnrS.
8. dUDP <=> dUTP. ATP + dUDP <=> ADP + dUTP (R02331, EC 2.7.4.6). Catalysed by nucleoside-diphosphate kinase: 113549833, awd, 113560597; adenylate/nucleoside-diphosphate kinase: 113548359.

Pyrimidine deoxyribonucleotide biosynthesis, UDP => dTTP (module M00938, complete in this genome):
1. UDP <=> dUDP. Reaction R02018 (113547936, 113549848, 113551011, RnrS), as in step 7 of module M00053.
2. dUDP <=> dUTP. Reaction R02331 (113549833, awd, 113560597, 113548359), as in step 8 of module M00053.
3. dUTP => dUMP. dUTP + H2O <=> dUMP + Diphosphate (R02100, EC 3.6.1.23). Catalysed by dUTP diphosphatase: 113558153, dUTPase (113560310).
4. dUMP => dTMP. dUMP + 5,10-Methylenetetrahydrofolate <=> Dihydrofolate + dTMP (R02101, EC 2.1.1.45). Catalysed by thymidylate synthase: 113552995.
5. dTMP => dTDP. ATP + dTMP <=> ADP + dTDP (R02094, EC 2.7.4.9). Catalysed by dTMP kinase: 113555594.
6. dTDP <=> dTTP. ATP + dTDP <=> ADP + dTTP (R02093, EC 2.7.4.6). Catalysed by nucleoside-diphosphate kinase: 113549833, awd, 113560597; adenylate/nucleoside-diphosphate kinase: 113548359.

Adenine ribonucleotide biosynthesis, IMP => ADP,ATP (module M00049, complete in this genome):
1. IMP => N6-(1,2-Dicarboxyethyl)-AMP. GTP + IMP + L-Aspartate <=> GDP + Orthophosphate + N6-(1,2-Dicarboxyethyl)-AMP (R01135, EC 6.3.4.4). Catalysed by adenylosuccinate synthase: Adss (113556453).
2. N6-(1,2-Dicarboxyethyl)-AMP => AMP. N6-(1,2-Dicarboxyethyl)-AMP <=> Fumarate + AMP (R01083, EC 4.3.2.2). Catalysed by adenylosuccinate lyase: Adsl (113557200).
3. AMP <=> ADP. ATP + AMP <=> 2 ADP (R00127, EC 2.7.4.3). Catalysed by adenylate kinase: 113552544, Ak1 (113556812); adenylate kinase: Ak6 (113560822); adenylate/nucleoside-diphosphate kinase: 113548359. Alternatively: Nucleoside triphosphate + AMP <=> NDP + ADP (R00333, EC 2.7.4.10). Catalysed by nucleoside-triphosphate--adenylate kinase: Ak3 (113550564).
4. ADP <=> ATP. ATP + NDP <=> ADP + Nucleoside triphosphate (R00331, EC 2.7.4.6). Catalysed by nucleoside-diphosphate kinase: 113549833, awd, 113560597; adenylate/nucleoside-diphosphate kinase: 113548359.

Guanine ribonucleotide biosynthesis, IMP => GDP,GTP (module M00050, complete in this genome):
1. IMP => Xanthosine 5'-phosphate. IMP + NAD+ + H2O <=> Xanthosine 5'-phosphate + NADH + H+ (R01130, EC 1.1.1.205). Catalysed by IMP dehydrogenase: ras (113558484).
2. Xanthosine 5'-phosphate => GMP. ATP + Xanthosine 5'-phosphate + Ammonia <=> AMP + Diphosphate + GMP (R01230, EC 6.3.5.2). Catalysed by GMP synthase (glutamine-hydrolysing): bur (113551194). Alternatively: ATP + Xanthosine 5'-phosphate + L-Glutamine + H2O <=> AMP + Diphosphate + GMP + L-Glutamate (R01231, EC 6.3.5.2). Catalysed by GMP synthase (glutamine-hydrolysing): bur.
3. GMP <=> GDP. ATP + GMP <=> ADP + GDP (R00332, EC 2.7.4.8). Catalysed by guanylate kinase: 113552870.
4. GDP <=> GTP. ATP + GDP <=> ADP + GTP (R00330, EC 2.7.4.6). Catalysed by nucleoside-diphosphate kinase: 113549833, awd, 113560597; adenylate/nucleoside-diphosphate kinase: 113548359.

Pyrimidine ribonucleotide biosynthesis, UMP => UDP/UTP,CDP/CTP (module M00052, complete in this genome):
1. UMP <=> UDP. ATP + UMP <=> ADP + UDP (R00158, EC 2.7.4.14). Catalysed by UMP-CMP kinase: Dak1 (113548546).
2. UDP <=> UTP. ATP + UDP <=> ADP + UTP (R00156, EC 2.7.4.6). Catalysed by nucleoside-diphosphate kinase: 113549833, awd, 113560597; adenylate/nucleoside-diphosphate kinase: 113548359.
3. UTP => CTP. ATP + UTP + Ammonia <=> ADP + Orthophosphate + CTP (R00571, EC 6.3.4.2). Catalysed by CTP synthase: Ctps (113559050). Alternatively: ATP + UTP + L-Glutamine + H2O <=> ADP + Orthophosphate + CTP + L-Glutamate (R00573, EC 6.3.4.2). Catalysed by CTP synthase: Ctps.
4. CTP <=> CDP. ATP + CDP <=> ADP + CTP (R00570, EC 2.7.4.6). Catalysed by nucleoside-diphosphate kinase: 113549833, awd, 113560597; adenylate/nucleoside-diphosphate kinase: 113548359.

Adenine ribonucleotide degradation, AMP => Urate (module M00958, partly present):
1. AMP => IMP. AMP + H2O <=> IMP + Ammonia (R00181, EC 3.5.4.6). Catalysed by AMP deaminase: 113559024.
2. IMP => Inosine. IMP + H2O <=> Inosine + Orthophosphate (R01126, EC 3.1.3.5). Catalysed by 5'-nucleotidase: 113550362, Nt5b (113556158); 5'-nucleotidase: 113554424, 113554937, 113555652, 113556104.
3. From the substrate of step 1: AMP => Adenosine. AMP + H2O <=> Adenosine + Orthophosphate (R00183, EC 3.1.3.5). Catalysed by 5'-nucleotidase: 113550362, Nt5b; 5'-nucleotidase: 113554424, 113554937, 113555652, 113556104.
4. Adenosine => Inosine. Reaction R01560. No gene is listed for this step.
5. Inosine <=> Hypoxanthine. Reaction R01863. No gene is listed for this step.
6. Hypoxanthine => Xanthine. Hypoxanthine + NAD+ + H2O <=> Xanthine + NADH + H+ (R01768, EC 1.17.1.4). Catalysed by xanthine dehydrogenase/oxidase: ry (113550991). Alternatively: Hypoxanthine + Oxygen + H2O <=> Xanthine + Hydrogen peroxide (R01769, EC 1.17.3.2). Catalysed by xanthine dehydrogenase/oxidase: ry.
7. Xanthine => Urate. Xanthine + NAD+ + H2O <=> Urate + NADH + H+ (R02103, EC 1.17.1.4). Catalysed by xanthine dehydrogenase/oxidase: ry. Alternatively: Xanthine + H2O + Oxygen <=> Urate + Hydrogen peroxide (R02107, EC 1.17.3.2). Catalysed by xanthine dehydrogenase/oxidase: ry.

Further reactions:
  GMP => Guanosine. GMP + H2O <=> Guanosine + Orthophosphate (R01227, EC 3.1.3.5). Catalysed by 5'-nucleotidase: 113550362, Nt5b; 5'-nucleotidase: 113554424, 113554937, 113555652, 113556104.
  Adenine <=> AMP. AMP + Diphosphate <=> Adenine + 5-Phospho-alpha-D-ribose 1-diphosphate (R00190, EC 2.4.2.7). Catalysed by adenine phosphoribosyltransferase: 113552835, 113553447.
  GDP => GMP. GDP + H2O <=> GMP + Orthophosphate (R00328, EC 3.6.1.6). Catalysed by ectonucleoside triphosphate diphosphohydrolase 5/6: 113551123, 113554506, 113556152; soluble calcium-activated nucleotidase 1: 113556652, 113561078.
  GMP => IMP. IMP + Ammonia + NADP+ <=> GMP + NADPH + H+ (R01134, EC 1.7.1.7). Catalysed by GMP reductase: 113547757.
  Deoxyguanosine => dGMP. ATP + Deoxyguanosine <=> ADP + dGMP (R01967, EC 2.7.1.145). Catalysed by deoxynucleoside kinase: 113555271, 113560575.
  dGMP => Deoxyguanosine. dGMP + H2O <=> Deoxyguanosine + Orthophosphate (R01968, EC 3.1.3.5). Catalysed by 5'-nucleotidase: 113550362, Nt5b; 5'-nucleotidase: 113554424, 113554937, 113555652, 113556104.
  dGMP <=> dGDP. ATP + dGMP <=> ADP + dGDP (R02090, EC 2.7.4.8). Catalysed by guanylate kinase: 113552870.
  UMP => Uridine. UMP + H2O <=> Uridine + Orthophosphate (R00963, EC 3.1.3.5). Catalysed by 5'-nucleotidase: 113550362, Nt5b; 5'-nucleotidase: 113554424, 113554937, 113555652, 113556104.
  Uridine => UMP. ATP + Uridine <=> ADP + UMP (R00964, EC 2.7.1.48). Catalysed by uridine kinase: Uck (113551030), l(2)k01209 (113552190).
  Uridine => UMP. GTP + Uridine <=> GDP + UMP (R00968, EC 2.7.1.48). Catalysed by uridine kinase: Uck, l(2)k01209.
  Uridine <=> Uracil. Uridine + Orthophosphate <=> Uracil + alpha-D-Ribose 1-phosphate (R01876, EC 2.4.2.3). Catalysed by uridine phosphorylase: 113551561.
  CMP => Cytidine. CMP + H2O <=> Cytidine + Orthophosphate (R00511, EC 3.1.3.5, 3.1.3.91). Catalysed by 5'-nucleotidase: 113550362, Nt5b; 5'-nucleotidase: 113554424, 113554937, 113555652, 113556104; 7-methylguanosine nucleotidase: 113559769, 113559812, 113560272.
  Cytidine => CMP. ATP + Cytidine <=> ADP + CMP (R00513, EC 2.7.1.48). Catalysed by uridine kinase: Uck, l(2)k01209.
  CMP <=> CDP. ATP + CMP <=> ADP + CDP (R00512, EC 2.7.4.14). Catalysed by UMP-CMP kinase: Dak1.
  Cytidine => CMP. GTP + Cytidine <=> GDP + CMP (R00517, EC 2.7.1.48). Catalysed by uridine kinase: Uck, l(2)k01209.
  Cytidine => Uridine. Cytidine + H2O <=> Uridine + Ammonia (R01878, EC 3.5.4.5). Catalysed by cytidine deaminase: 113548716.
  dCMP => dUMP. dCMP + H2O <=> dUMP + Ammonia (R01663, EC 3.5.4.12). Catalysed by dCMP deaminase: 113547764, 113548217.
  dUMP => dUDP. ATP + dUMP <=> ADP + dUDP (R02098, EC 2.7.4.9). Catalysed by dTMP kinase: 113555594.
  dUMP => Deoxyuridine. dUMP + H2O <=> Deoxyuridine + Orthophosphate (R02102, EC 3.1.3.5). Catalysed by 5'-nucleotidase: 113550362, Nt5b; 5'-nucleotidase: 113554424, 113554937, 113555652, 113556104.
  Deoxyuridine => dUMP. ATP + Deoxyuridine <=> ADP + dUMP (R02099, EC 2.7.1.145). Catalysed by deoxynucleoside kinase: 113555271, 113560575.
  dCMP => Deoxycytidine. dCMP + H2O <=> Deoxycytidine + Orthophosphate (R01664, EC 3.1.3.5). Catalysed by 5'-nucleotidase: 113550362, Nt5b; 5'-nucleotidase: 113554424, 113554937, 113555652, 113556104.
  Deoxycytidine => dCMP. ATP + Deoxycytidine <=> ADP + dCMP (R01666, EC 2.7.1.145). Catalysed by deoxynucleoside kinase: 113555271, 113560575.
  dCMP <=> dCDP. ATP + dCMP <=> ADP + dCDP (R01665, EC 2.7.4.14). Catalysed by UMP-CMP kinase: Dak1.
  Deoxycytidine => Deoxyuridine. Deoxycytidine + H2O <=> Deoxyuridine + Ammonia (R02485, EC 3.5.4.5). Catalysed by cytidine deaminase: 113548716.
  dTMP => Thymidine. dTMP + H2O <=> Thymidine + Orthophosphate (R01569, EC 3.1.3.5). Catalysed by 5'-nucleotidase: 113550362, Nt5b; 5'-nucleotidase: 113554424, 113554937, 113555652, 113556104.
  Thymidine => dTMP. ATP + Thymidine <=> ADP + dTMP (R01567, EC 2.7.1.145). Catalysed by deoxynucleoside kinase: 113555271, 113560575.
  Thymidine <=> Thymine. Thymidine + Orthophosphate <=> Thymine + 2-Deoxy-D-ribose 1-phosphate (R01570, EC 2.4.2.4). Catalysed by thymidine phosphorylase: 113550241.
  Adenosine <=> AMP. ATP + Adenosine <=> ADP + AMP (R00185, EC 2.7.1.20). Catalysed by adenosine kinase: 113557680, 113560285.
  Xanthosine 5'-phosphate => Xanthosine. Xanthosine 5'-phosphate + H2O <=> Xanthosine + Orthophosphate (R02719, EC 3.1.3.5). Catalysed by 5'-nucleotidase: 113550362, Nt5b; 5'-nucleotidase: 113554424, 113554937, 113555652, 113556104.
  XTP => Xanthosine 5'-phosphate. XTP + H2O <=> Xanthosine 5'-phosphate + Diphosphate (R02720, EC 3.6.1.66). Catalysed by XTP/dITP diphosphohydrolase: 113558440.
  dIDP <=> dITP. ATP + dIDP <=> ADP + dITP (R03530, EC 2.7.4.6). Catalysed by nucleoside-diphosphate kinase: 113549833, awd, 113560597; adenylate/nucleoside-diphosphate kinase: 113548359.
  dITP => 2'-Deoxyinosine 5'-phosphate. dITP + H2O <=> 2'-Deoxyinosine 5'-phosphate + Diphosphate (R03531, EC 3.6.1.66). Catalysed by XTP/dITP diphosphohydrolase: 113558440.
  2'-Deoxyinosine 5'-phosphate => Deoxyinosine. 2'-Deoxyinosine 5'-phosphate + H2O <=> Deoxyinosine + Orthophosphate (R12958, EC 3.1.3.5). Catalysed by 5'-nucleotidase: 113550362, Nt5b; 5'-nucleotidase: 113554424, 113554937, 113555652, 113556104.
  dIDP => 2'-Deoxyinosine 5'-phosphate. dIDP + H2O <=> 2'-Deoxyinosine 5'-phosphate + Orthophosphate (R10235, EC 3.6.1.64). Catalysed by U8 snoRNA-decapping enzyme: 113560873.
  IDP <=> ITP. ATP + IDP <=> ADP + ITP (R00722, EC 2.7.4.6). Catalysed by nucleoside-diphosphate kinase: 113549833, awd, 113560597; adenylate/nucleoside-diphosphate kinase: 113548359.
  IDP => IMP. IDP + H2O <=> IMP + Orthophosphate (R00961, EC 3.6.1.6, 3.6.1.64). Catalysed by ectonucleoside triphosphate diphosphohydrolase 5/6: 113551123, 113554506, 113556152; soluble calcium-activated nucleotidase 1: 113556652, 113561078; U8 snoRNA-decapping enzyme: 113560873.
  dAMP <=> dADP. ATP + dAMP <=> ADP + dADP (R01547, EC 2.7.4.3). Catalysed by adenylate kinase: 113552544, Ak1; adenylate kinase: Ak6; adenylate/nucleoside-diphosphate kinase: 113548359.
  dAMP => Deoxyadenosine. dAMP + H2O <=> Deoxyadenosine + Orthophosphate (R02088, EC 3.1.3.5). Catalysed by 5'-nucleotidase: 113550362, Nt5b; 5'-nucleotidase: 113554424, 113554937, 113555652, 113556104.
  Deoxyadenosine => dAMP. ATP + Deoxyadenosine <=> ADP + dAMP (R02089, EC 2.7.1.145). Catalysed by deoxynucleoside kinase: 113555271, 113560575.

Modules complete in this genome:
  Adenine ribonucleotide biosynthesis, IMP => ADP,ATP (M00049)
  Guanine ribonucleotide biosynthesis, IMP => GDP,GTP (M00050)
  Pyrimidine ribonucleotide biosynthesis, UMP => UDP/UTP,CDP/CTP (M00052)
  Deoxyribonucleotide biosynthesis, ADP/GDP/CDP/UDP => dATP/dGTP/dCTP/dUTP (M00053)
  Pyrimidine deoxyribonucleotide biosynthesis, UDP => dTTP (M00938)
